AGORA2 Enterococcus faecium HF50204: Glycerophospholipid metabolism
Organism: Enterococcus faecium HF50204
112 reactions and 19 genes.

- 14-methyl-hexa-decanoyl-ACP + CoA <=> acyl carrier protein + fa12coa,Anteiso-C17:0 CoA Anteisoheptadecanoyl-CoA in the cytosol. 14-methyl-hexa-decanoyl-ACP[acyl-carrier-protein] transferase (EC 2.3.1.180), encoded by SSC_RS06970 or SSC_RS04395. MetaNetX MNXR53361.
- 2-methylbutanoyl-CoA(4-) + acyl carrier protein <=> 2-methylbutanoyl-ACP,2-methylbutyryl-ACP + CoA in the cytosol. 2-methylbutanoyl-CoA[acyl-carrier-protein] transferase (EC 2.3.1.180), encoded by SSC_RS04395 or SSC_RS06970. MetaNetX MNXR53357.
- 12-methyl-tetra-decanoyl-ACP + CoA <=> acyl carrier protein + fa4coa,Anteiso-C15:0 CoA Anteisopentadecanoyl-CoA in the cytosol. 12-methyl-tetra-decanoyl-ACP[acyl-carrier-protein] transferase (EC 2.3.1.180), encoded by SSC_RS06970 or SSC_RS04395. MetaNetX MNXR53360.
- acyl carrier protein + isobutyryl-CoA(4-) <=> 2-methylpropionyl-ACP,isobutyryl-ACP + CoA in the cytosol. 2-methylpropionyl-CoA[acyl-carrier-protein] transferase (EC 2.3.1.180), encoded by SSC_RS06970 or SSC_RS04395. MetaNetX MNXR53359.
- 14-methyl-pentadecanoyl-ACP + CoA <=> acyl carrier protein + fa6coa,Iso-C16:0 CoA Isohexadecanoyl-CoA in the cytosol. 14-methyl-pentadecanoyl-ACP[acyl-carrier-protein] transferase (EC 2.3.1.180), encoded by SSC_RS06970 or SSC_RS04395. MetaNetX MNXR53365.
- 15-methyl-hexa-decanoyl-ACP + CoA <=> acyl carrier protein + fa11coa, Iso-C17:0 CoA Isoheptadecanoyl-CoA in the cytosol. 15-methyl-hexa-decanoyl-ACP[acyl-carrier-protein] transferase (EC 2.3.1.180), encoded by SSC_RS04395 or SSC_RS06970. MetaNetX MNXR53363.
- 13-methyl-tetra-decanoyl-ACP + CoA <=> acyl carrier protein + fa3coa,Iso-C15:0 CoA Isopentadecanoyl-CoA in the cytosol. 13-methyl-tetra-decanoyl-ACP[acyl-carrier-protein] transferase (EC 2.3.1.180), encoded by SSC_RS04395 or SSC_RS06970. MetaNetX MNXR53362.
- 12-methyl-tridecanoyl-ACP + CoA <=> acyl carrier protein + fa1coa,Iso-C14:0 CoA Isotetradecanoyl-CoA in the cytosol. 12-methyl-tridecanoyl-ACP[acyl-carrier-protein] transferase (EC 2.3.1.180), encoded by SSC_RS06970 or SSC_RS04395. MetaNetX MNXR53364.
- acyl carrier protein + Isovaleryl-CoA <=> 3-methylbutanoyl-ACP,isovaleryl-ACP + CoA in the cytosol. 3-methylbutanoyl-CoA[acyl-carrier-protein] transferase (EC 2.3.1.180), encoded by SSC_RS04395 or SSC_RS06970. MetaNetX MNXR53358.
- CoA + Palmitoyl-ACP (n-C16:0ACP) <=> acyl carrier protein + Palmitoyl-CoA (n-C16:0CoA) in the cytosol. hexadecanoyl-ACP[acyl-carrier-protein] transferase (EC 2.3.1.180), encoded by SSC_RS04395 or SSC_RS06970. MetaNetX MNXR78083.
- CoA + Octadecanoyl-ACP (n-C18:0ACP) <=> acyl carrier protein + Stearoyl-CoA (n-C18:0CoA) in the cytosol. stearyl-ACP[acyl-carrier-protein] transferase (EC 2.3.1.180), encoded by SSC_RS04395 or SSC_RS06970. MetaNetX MNXR53368.
- CoA + Myristoyl-ACP (n-C14:0ACP) <=> acyl carrier protein + Tetradecanoyl-CoA (n-C14:0CoA) in the cytosol. tetradecanoyl-ACP[acyl-carrier-protein] transferase (EC 2.3.1.180), encoded by SSC_RS06970 or SSC_RS04395. MetaNetX MNXR53366.
- 1-tetradecanoyl-sn-glycerol 3-phosphate + Tetradecanoyl-CoA (n-C14:0CoA) => CoA + 1,2-ditetradecanoyl-sn-glycerol 3-phosphate in the cytosol. myristoyl-1-acylglycerol-3-phosphate O-acyltransferase (EC 2.3.1.51), encoded by SSC_RS15630. MetaNetX MNXR94333.
- CTP + H+ + 1,2-ditetradecanoyl-sn-glycerol 3-phosphate => CDP-1,2-ditetradecanoylglycerol + Diphosphate in the cytosol. CDP-diacylglycerol synthetase (n-C14:0) (EC 2.7.7.41), encoded by SSC_RS11025. MetaNetX MNXR82152.
- CDP-1,2-ditetradecanoylglycerol + Glycerol 3-phosphate => CMP + H+ + Phosphatidylglycerophosphate (ditetradecanoyl, n-C14:0) in the cytosol. Phosphatidylglycerol synthase (n-C14:0) (EC 2.7.8.5), encoded by SSC_RS10300 or SSC_RS07125. MetaNetX MNXR69693.
- 1-octadecanoyl-sn-glycerol 3-phosphate + Stearoyl-CoA (n-C18:0CoA) => CoA + 1,2-dioctadecanoyl-sn-glycerol 3-phosphate in the cytosol. stearoyl-1-acylglycerol-3-phosphate O-acyltransferase (EC 2.3.1.51), encoded by SSC_RS15630. MetaNetX MNXR94334.
- CTP + H+ + 1,2-dioctadecanoyl-sn-glycerol 3-phosphate => CDP-1,2-dioctadecanoylglycerol + Diphosphate in the cytosol. CDP-diacylglycerol synthetase (n-C18:0) (EC 2.7.7.41), encoded by SSC_RS11025. MetaNetX MNXR82154.
- CDP-1,2-dioctadecanoylglycerol + Glycerol 3-phosphate => CMP + H+ + Phosphatidylglycerophosphate (dioctadecanoyl, n-C18:0) in the cytosol. Phosphatidylglycerol synthase (n-C18:0) (EC 2.7.8.5), encoded by SSC_RS07125 or SSC_RS10300. MetaNetX MNXR69698.
- H2O + Phosphatidylglycerophosphate (dioctadecanoyl, n-C18:0) => Phosphatidylglycerol (dioctadecanoyl, n-C18:0) + phosphate in the cytosol. phosphatidylglycerol phosphate phosphatase (n-C18:0) (EC 3.1.3.27), no gene assigned. MetaNetX MNXR69686.
- 2 Phosphatidylglycerol (dioctadecanoyl, n-C18:0) <=> cardiolipin (tetraoctadecanoyl, n-C18:0) + Glycerol in the cytosol. stearoyl-cardiolipin synthase (EC 2.7.8.-), encoded by SSC_RS09025 or SSC_RS13900. MetaNetX MNXR80555.
- 2 Phosphatidylglycerol (ditetradecanoyl, n-C14:0) <=> cardiolipin (tetratetradecanoyl, n-C14:0) + Glycerol in the cytosol. myristoyl-cardiolipin synthase (EC 2.7.8.-), encoded by SSC_RS09025 or SSC_RS13900. MetaNetX MNXR94338.
- 2 Phosphatidylglycerol (dihexadecanoyl, n-C16:0) <=> cardiolipin (tetrahexadecanoyl, n-C16:0) + Glycerol in the cytosol. palmitoyl-cardiolipin synthase (EC 2.7.8.-), encoded by SSC_RS09025 or SSC_RS13900. MetaNetX MNXR80553.
- 2 Phosphatidylglycerol (12-methyl-tetradecanoyl, anteiso-C15) <=> cardiolipin (12-methyl-tetradecanoyl, anteiso-C15) + Glycerol in the cytosol. anteisopentadecanoyl-cardiolipin synthase (EC 2.7.8.-), encoded by SSC_RS09025 or SSC_RS13900. MetaNetX MNXR80560.
- 2 Phosphatidylglycerol (14-methyl-hexadecanoyl, anteiso-C17) <=> cardiolipin (14-methyl-hexadecanoyl, anteiso-C17) + Glycerol in the cytosol. anteisoheptadecanoyl-cardiolipin synthase (EC 2.7.8.-), encoded by SSC_RS09025 or SSC_RS13900. MetaNetX MNXR80557.
- 2 Phosphatidylglycerol (12-methyltridecanoyl, iso-C14) <=> cardiolipin (12-methyl-tridecanoyl, iso-C14) + Glycerol in the cytosol. isotetradecanoyl-cardiolipin synthase (EC 2.7.8.-), encoded by SSC_RS09025 or SSC_RS13900. MetaNetX MNXR80558.
- 2 Phosphatidylglycerol (13-methyltetradecanoyl, iso-C15) <=> cardiolipin (13-methyl-tetradecanoyl, iso-C15) + Glycerol in the cytosol. isopentadecanoyl-cardiolipin synthase (EC 2.7.8.-), encoded by SSC_RS09025 or SSC_RS13900. MetaNetX MNXR80559.
- 2 Phosphatidylglycerol (14-methylpentadecanoyl, iso-C16) <=> cardiolipin (14-methyl-pentadecanoyl, iso-C16) + Glycerol in the cytosol. isohexadecanoyl-cardiolipin synthase (EC 2.7.8.-), encoded by SSC_RS09025 or SSC_RS13900. MetaNetX MNXR80561.
- 2 Phosphatidylglycerol (15-methyl-hexadecanoyl, iso-C17) <=> cardiolipin (15-methyl-hexadecanoyl, iso-C17) + Glycerol in the cytosol. isoheptadecanoyl-cardiolipin synthase (EC 2.7.8.-), encoded by SSC_RS13900 or SSC_RS09025. MetaNetX MNXR80556.
- Glycerol + NAD+ => glycerone + H+ + NADH in the cytosol. Glycerol dehydrogenase (EC 1.1.1.6), encoded by SSC_RS11880. MetaNetX MNXR69172.
- ATP + Glycerol => ADP + Glycerol 3-phosphate + H+ in the cytosol. Glycerol Kinase (EC 2.7.1.30), encoded by SSC_RS07105. Rhea 21647; KEGG R00847; MetaNetX MNXR100348.
- Dodecanoyl-ACP (n-C12:0ACP) + Glycerol 3-phosphate => 1-acyl-sn-glycerol 3-phosphate(2-) + acyl carrier protein in the cytosol. glycerol-3-phosphate acyltransferase (C12:0) (EC 2.3.1.15), encoded by SSC_RS13550 and SSC_RS05970. MetaNetX MNXR55513.
- 1-acyl-sn-glycerol 3-phosphate(2-) + Dodecanoyl-ACP (n-C12:0ACP) => acyl carrier protein + 1,2-didodecanoyl-sn-glycerol 3-phosphate in the cytosol. 1-tetradecanoyl-sn-glycerol 3-phosphate O-acyltransferase (n-C12:0) (EC 2.3.1.51), encoded by SSC_RS15630. MetaNetX MNXR68311.
- CTP + H+ + 1,2-didodecanoyl-sn-glycerol 3-phosphate => CDP-1,2-didodecanoylglycerol + Diphosphate in the cytosol. CDP-diacylglycerol synthetase (n-C12:0) (EC 2.7.7.41), encoded by SSC_RS11025. MetaNetX MNXR68647.
- CDP-1,2-didodecanoylglycerol + Glycerol 3-phosphate => CMP + H+ + Phosphatidylglycerophosphate (didodecanoyl, n-C12:0) in the cytosol. Phosphatidylglycerol synthase (n-C12:0) (EC 2.7.8.5), encoded by SSC_RS07125 or SSC_RS10300. MetaNetX MNXR69692.
- Glycerol 3-phosphate + Myristoyl-ACP (n-C14:0ACP) => 1-tetradecanoyl-sn-glycerol 3-phosphate + acyl carrier protein in the cytosol. glycerol-3-phosphate acyltransferase (C14:0) (EC 2.3.1.15), encoded by SSC_RS13550 and SSC_RS05970. MetaNetX MNXR69065.
- 1-tetradecanoyl-sn-glycerol 3-phosphate + Myristoyl-ACP (n-C14:0ACP) => acyl carrier protein + 1,2-ditetradecanoyl-sn-glycerol 3-phosphate in the cytosol. 1-tetradecanoyl-sn-glycerol 3-phosphate O-acyltransferase (n-C14:0) (EC 2.3.1.51), encoded by SSC_RS15630. MetaNetX MNXR81582.
- Glycerol 3-phosphate + cis-tetradec-7-enoyl-[acyl-carrier protein] (n-C14:1) => 1-tetradec-7-enoyl-sn-glycerol 3-phosphate + acyl carrier protein in the cytosol. glycerol-3-phosphate acyltransferase (C14:1) (EC 2.3.1.15), encoded by SSC_RS05970 and SSC_RS13550. MetaNetX MNXR69066.
- 1-tetradec-7-enoyl-sn-glycerol 3-phosphate + cis-tetradec-7-enoyl-[acyl-carrier protein] (n-C14:1) => acyl carrier protein + 1,2-ditetradec-7-enoyl-sn-glycerol 3-phosphate in the cytosol. 1-tetradec-7-enoyl-sn-glycerol 3-phosphate O-acyltransferase (n-C14:1) (EC 2.3.1.51), encoded by SSC_RS15630. MetaNetX MNXR68313.
- CTP + H+ + 1,2-ditetradec-7-enoyl-sn-glycerol 3-phosphate => CDP-1,2-ditetradec-7-enoylglycerol + Diphosphate in the cytosol. CDP-diacylglycerol synthetase (n-C14:1) (EC 2.7.7.41), encoded by SSC_RS11025. MetaNetX MNXR68649.
- CDP-1,2-ditetradec-7-enoylglycerol + Glycerol 3-phosphate => CMP + H+ + Phosphatidylglycerophosphate (ditetradec-7-enoyl, n-C14:1) in the cytosol. Phosphatidylglycerol synthase (n-C14:1) (EC 2.7.8.5), encoded by SSC_RS07125 or SSC_RS10300. MetaNetX MNXR69694.
- Glycerol 3-phosphate + Palmitoyl-ACP (n-C16:0ACP) => 1-hexadecanoyl-sn-glycerol 3-phosphate + acyl carrier protein in the cytosol. glycerol-3-phosphate acyltransferase (C16:0) (EC 2.3.1.15), encoded by SSC_RS05970 and SSC_RS13550. MetaNetX MNXR69067.
- 1-hexadecanoyl-sn-glycerol 3-phosphate + Palmitoyl-CoA (n-C16:0CoA) => CoA + 1,2-dihexadecanoyl-sn-glycerol 3-phosphate in the cytosol. palmitoyl-1-acylglycerol-3-phosphate O-acyltransferase (EC 2.3.1.51), encoded by SSC_RS15630. MetaNetX MNXR94332.
- CTP + H+ + 1,2-dihexadecanoyl-sn-glycerol 3-phosphate => CDP-1,2-dihexadecanoylglycerol + Diphosphate in the cytosol. CDP-diacylglycerol synthetase (n-C16:0) (EC 2.7.7.41), encoded by SSC_RS11025. MetaNetX MNXR82153.
- CDP-1,2-dihexadecanoylglycerol + Glycerol 3-phosphate => CMP + H+ + Phosphatidylglycerophosphate (dihexadecanoyl, n-C16:0) in the cytosol. Phosphatidylglycerol synthase (n-C16:0) (EC 2.7.8.5), encoded by SSC_RS10300 or SSC_RS07125. MetaNetX MNXR69695.
- 1-hexadecanoyl-sn-glycerol 3-phosphate + Palmitoyl-ACP (n-C16:0ACP) => acyl carrier protein + 1,2-dihexadecanoyl-sn-glycerol 3-phosphate in the cytosol. 1-hexadecanoyl-sn-glycerol 3-phosphate O-acyltransferase (n-C16:0) (EC 2.3.1.51), encoded by SSC_RS15630. MetaNetX MNXR81583.
- Glycerol 3-phosphate + cis-hexadec-9-enoyl-[acyl-carrier protein] (n-C16:1) => 1-hexadec-9-enoyl-sn-glycerol 3-phosphate + acyl carrier protein in the cytosol. glycerol-3-phosphate acyltransferase (C16:1) (EC 2.3.1.15), encoded by SSC_RS13550 and SSC_RS05970. MetaNetX MNXR82925.
- 1-hexadec-9-enoyl-sn-glycerol 3-phosphate + cis-hexadec-9-enoyl-[acyl-carrier protein] (n-C16:1) => acyl carrier protein + 1,2-dihexadec-9-enoyl-sn-glycerol 3-phosphate in the cytosol. 1-hexadec-7-enoyl-sn-glycerol 3-phosphate O-acyltransferase (n-C16:1) (EC 2.3.1.51), encoded by SSC_RS15630. MetaNetX MNXR81585.
- CTP + H+ + 1,2-dihexadec-9-enoyl-sn-glycerol 3-phosphate => CDP-1,2-dihexadec-9-enoylglycerol + Diphosphate in the cytosol. CDP-diacylglycerol synthetase (n-C16:1) (EC 2.7.7.41), encoded by SSC_RS11025. MetaNetX MNXR68652.
- CDP-1,2-dihexadec-9-enoylglycerol + Glycerol 3-phosphate => CMP + H+ + Phosphatidylglycerophosphate (dihexadec-9-enoyl, n-C16:1) in the cytosol. Phosphatidylglycerol synthase (n-C16:1) (EC 2.7.8.5), encoded by SSC_RS07125 or SSC_RS10300. MetaNetX MNXR69697.
- Glycerol 3-phosphate + Octadecanoyl-ACP (n-C18:0ACP) => 1-octadecanoyl-sn-glycerol 3-phosphate + acyl carrier protein in the cytosol. glycerol-3-phosphate acyltransferase (C18:0) (EC 2.3.1.15), encoded by SSC_RS13550 and SSC_RS05970. MetaNetX MNXR82926.
- 1-octadecanoyl-sn-glycerol 3-phosphate + Octadecanoyl-ACP (n-C18:0ACP) => acyl carrier protein + 1,2-dioctadecanoyl-sn-glycerol 3-phosphate in the cytosol. 1-octadecanoyl-sn-glycerol 3-phosphate O-acyltransferase (n-C18:0) (EC 2.3.1.51), encoded by SSC_RS15630. MetaNetX MNXR81586.
- Glycerol 3-phosphate + cis-octadec-11-enoyl-[acyl-carrier protein] (n-C18:1) => 1-octadec-11-enoyl-sn-glycerol 3-phosphate + acyl carrier protein in the cytosol. glycerol-3-phosphate acyltransferase (C18:1) (EC 2.3.1.15), encoded by SSC_RS05970 and SSC_RS13550. MetaNetX MNXR82928.
- 1-octadec-11-enoyl-sn-glycerol 3-phosphate + cis-octadec-11-enoyl-[acyl-carrier protein] (n-C18:1) => acyl carrier protein + 1,2-dioctadec-11-enoyl-sn-glycerol 3-phosphate in the cytosol. 1-octadec-7-enoyl-sn-glycerol 3-phosphate O-acyltransferase (n-C18:1) (EC 2.3.1.51), encoded by SSC_RS15630. MetaNetX MNXR81588.
- CTP + H+ + 1,2-dioctadec-11-enoyl-sn-glycerol 3-phosphate => CDP-1,2-dioctadec-11-enoylglycerol + Diphosphate in the cytosol. CDP-diacylglycerol synthetase (n-C18:1) (EC 2.7.7.41), encoded by SSC_RS11025. MetaNetX MNXR68654.
- CDP-1,2-dioctadec-11-enoylglycerol + Glycerol 3-phosphate => CMP + H+ + Phosphatidylglycerophosphate (dioctadec-11-enoyl, n-C18:1) in the cytosol. Phosphatidylglycerol synthase (n-C18:1) (EC 2.7.8.5), encoded by SSC_RS10300 or SSC_RS07125. MetaNetX MNXR69699.
- fa4coa,Anteiso-C15:0 CoA Anteisopentadecanoyl-CoA + Glycerol 3-phosphate + H+ => 1-anteisopentadecanoyl-sn-glycerol 3-phosphate (12-methyl-tetradecanoyl, anteiso-C15) + CoA in the cytosol. anteisopentadecanoyl-glycerol-3-phosphate O-acyltransferase (EC 2.3.1.15), encoded by SSC_RS05970 and SSC_RS13550. MetaNetX MNXR28666.
- 1-anteisopentadecanoyl-sn-glycerol 3-phosphate (12-methyl-tetradecanoyl, anteiso-C15) + fa4coa,Anteiso-C15:0 CoA Anteisopentadecanoyl-CoA => CoA + H+ + 1,2-dianteisopentadecanoyl-sn-glycerol 3-phosphate (12-methyl-tetradecanoyl, anteiso-C15) in the cytosol. anteisopentadecanoyl-1-acylglycerol-3-phosphate O-acyltransferase (EC 2.3.1.51), encoded by SSC_RS15630. MetaNetX MNXR28675.
- CTP + H+ + 1,2-dianteisopentadecanoyl-sn-glycerol 3-phosphate (12-methyl-tetradecanoyl, anteiso-C15) => CDP-1,2-dianteisopentadecanoylglycerol (12-methyl-tetradecanoyl, anteiso-C15) + Diphosphate in the cytosol. anteisopentadecanoyl-phosphatidate cytidylyltransferase (EC 2.7.7.41), encoded by SSC_RS11025. MetaNetX MNXR80505.
- CDP-1,2-dianteisopentadecanoylglycerol (12-methyl-tetradecanoyl, anteiso-C15) + Glycerol 3-phosphate => CMP + H+ + Phosphatidylglycerophosphate (12-methyl-tetradecanoyl, anteiso-C15) in the cytosol. anteisopentadecanoyl-CDPdiacylglycerolsn-glycerol-3-phosphate 3-phosphatidyltransferase (EC 2.7.8.5), encoded by SSC_RS07125 or SSC_RS10300. MetaNetX MNXR28720.
- fa12coa,Anteiso-C17:0 CoA Anteisoheptadecanoyl-CoA + Glycerol 3-phosphate => 1-anteisoheptadecanoyl-sn-glycerol 3-phosphate (14-methyl-hexadecanoyl, anteiso-C17) + CoA in the cytosol. anteisoheptadecanoyl-glycerol-3-phosphate O-acyltransferase (EC 2.3.1.15), encoded by SSC_RS05970 and SSC_RS13550. MetaNetX MNXR28663.
- 1-anteisoheptadecanoyl-sn-glycerol 3-phosphate (14-methyl-hexadecanoyl, anteiso-C17) + fa12coa,Anteiso-C17:0 CoA Anteisoheptadecanoyl-CoA => CoA + 1,2-dianteisoheptadecanoyl-sn-glycerol 3-phosphate (14-methyl-hexadecanoyl, anteiso-C17) in the cytosol. anteisoheptadecanoyl-1-acylglycerol-3-phosphate O-acyltransferase (EC 2.3.1.51), encoded by SSC_RS15630. MetaNetX MNXR28671.
- CTP + H+ + 1,2-dianteisoheptadecanoyl-sn-glycerol 3-phosphate (14-methyl-hexadecanoyl, anteiso-C17) => CDP-1,2-dianteisoheptadecanoylglycerol (14-methyl-hexadecanoyl, anteiso-C17) + Diphosphate in the cytosol. anteisoheptadecanoyl-phosphatidate cytidylyltransferase (EC 2.7.7.41), encoded by SSC_RS11025. MetaNetX MNXR80502.
- CDP-1,2-dianteisoheptadecanoylglycerol (14-methyl-hexadecanoyl, anteiso-C17) + Glycerol 3-phosphate => CMP + H+ + Phosphatidylglycerophosphate (14-methyl-hexadecanoyl, anteiso-C17) in the cytosol. anteisoheptadecanoyl-CDPdiacylglycerolsn-glycerol-3-phosphate 3-phosphatidyltransferase (EC 2.7.8.5), encoded by SSC_RS07125 or SSC_RS10300. MetaNetX MNXR28717.
- H2O + Phosphatidylglycerophosphate (14-methyl-hexadecanoyl, anteiso-C17) => Phosphatidylglycerol (14-methyl-hexadecanoyl, anteiso-C17) + phosphate in the cytosol. anteisoheptadecanoyl-Phosphatidylglycerophosphate phosphohydrolase (EC 3.1.3.27), no gene assigned. MetaNetX MNXR28723.
- CDP-1,2-dianteisoheptadecanoylglycerol (14-methyl-hexadecanoyl, anteiso-C17) + L-serine => CMP + H+ + Phosphatidylserine (14-methyl-hexadecanoyl, anteiso-C17) in the cytosol. anteisoheptadecanoyl-CDPdiacylglycerol-serine O-phosphatidyltransferase (EC 2.7.8.8), no gene assigned. MetaNetX MNXR28684.
- H+ + Phosphatidylserine (14-methyl-hexadecanoyl, anteiso-C17) => CO2 + Phosphatidylethanolamine (14-methyl-hexadecanoyl, anteiso-C17) in the cytosol. anteisoheptadecanoyl-phosphatidylserine decarboxylase (EC 4.1.1.65), no gene assigned. MetaNetX MNXR28690.
- H2O + 1,2-dianteisoheptadecanoyl-sn-glycerol 3-phosphate (14-methyl-hexadecanoyl, anteiso-C17) => 1,2-Dianteisoheptadecanoyl-sn-glycerol + phosphate in the cytosol. anteisoheptadecanoyl-phosphatidic acid phosphatase (EC 3.1.3.4), no gene assigned. MetaNetX MNXR28696.
- 1,2-Dianteisoheptadecanoyl-sn-glycerol + UDPglucose <=> H+ + Monoglucosyl-1,2 dianteisoheptadecanoylglycerol + UDP in the cytosol. anteisoheptadecanoyl-UDP-glucosyltransferase (monoglucosyl), no gene assigned. MetaNetX MNXR80529.
- Monoglucosyl-1,2 dianteisoheptadecanoylglycerol + UDPglucose <=> Diglucosyl-1,2 dianteisoheptadecanoylglycerol + H+ + UDP in the cytosol. anteisoheptadecanoyl-UDP-glucosyltransferase (diglucosyl), no gene assigned. MetaNetX MNXR80520.
- 1,2-Dianteisoheptadecanoyl-sn-glycerol + ATP => ADP + H+ + 1,2-dianteisoheptadecanoyl-sn-glycerol 3-phosphate (14-methyl-hexadecanoyl, anteiso-C17) in the cytosol. anteisoheptadecanoyl-Diacylglycerol kinase (EC 2.7.1.107), encoded by SSC_RS09250. MetaNetX MNXR28711.
- Glycerol 3-phosphate + H+ + fa1coa,Iso-C14:0 CoA Isotetradecanoyl-CoA => 1-isotetradecanoyl-sn-glycerol 3-phosphate (12-methyl-tridecanoyl, iso-C14) + CoA in the cytosol. isotetradecanoyl-glycerol-3-phosphate O-acyltransferase (EC 2.3.1.15), encoded by SSC_RS05970 and SSC_RS13550. MetaNetX MNXR28664.
- 1-isotetradecanoyl-sn-glycerol 3-phosphate (12-methyl-tridecanoyl, iso-C14) + fa1coa,Iso-C14:0 CoA Isotetradecanoyl-CoA => CoA + H+ + 1,2-diisotetradecanoyl-sn-glycerol 3-phosphate (12-methyl-tridecanoyl, iso-C14) in the cytosol. isotetradecanoyl-1-acylglycerol-3-phosphate O-acyltransferase (EC 2.3.1.51), encoded by SSC_RS15630. MetaNetX MNXR28673.
- CTP + H+ + 1,2-diisotetradecanoyl-sn-glycerol 3-phosphate (12-methyl-tridecanoyl, iso-C14) => CDP-1,2-diisotetradecanoylglycerol (12-methyl-tridecanoyl, iso-C14) + Diphosphate in the cytosol. isotetradecanoyl-phosphatidate cytidylyltransferase (EC 2.7.7.41), encoded by SSC_RS11025. MetaNetX MNXR80503.
- CDP-1,2-diisotetradecanoylglycerol (12-methyl-tridecanoyl, iso-C14) + Glycerol 3-phosphate => CMP + H+ + Phosphatidylglycerophosphate (12-methyltridecanoyl, iso-C14) in the cytosol. isotetradecanoyl-CDPdiacylglycerolsn-glycerol-3-phosphate 3-phosphatidyltransferase (EC 2.7.8.5), encoded by SSC_RS10300 or SSC_RS07125. MetaNetX MNXR28718.
- Glycerol 3-phosphate + H+ + fa3coa,Iso-C15:0 CoA Isopentadecanoyl-CoA => 1-isopentadecanoyl-sn-glycerol 3-phosphate (13-methyl-tetradecanoyl, iso-C15) + CoA in the cytosol. isopentadecanoyl-glycerol-3-phosphate O-acyltransferase (EC 2.3.1.15), encoded by SSC_RS13550 and SSC_RS05970. MetaNetX MNXR28665.
- 1-isopentadecanoyl-sn-glycerol 3-phosphate (13-methyl-tetradecanoyl, iso-C15) + fa3coa,Iso-C15:0 CoA Isopentadecanoyl-CoA => CoA + H+ + 1,2-diisopentadecanoyl-sn-glycerol 3-phosphate (13-methyl-tetradecanoyl, iso-C15) in the cytosol. isopentadecanoyl-1-acylglycerol-3-phosphate O-acyltransferase (EC 2.3.1.51), encoded by SSC_RS15630. MetaNetX MNXR28674.
- CTP + H+ + 1,2-diisopentadecanoyl-sn-glycerol 3-phosphate (13-methyl-tetradecanoyl, iso-C15) => CDP-1,2-diisopentadecanoylglycerol (13-methyl-tetradecanoyl, iso-C15) + Diphosphate in the cytosol. isopentadecanoyl-phosphatidate cytidylyltransferase (EC 2.7.7.41), encoded by SSC_RS11025. MetaNetX MNXR80504.
- CDP-1,2-diisopentadecanoylglycerol (13-methyl-tetradecanoyl, iso-C15) + Glycerol 3-phosphate => CMP + H+ + Phosphatidylglycerophosphate (13-methyltetradecanoyl, iso-C15) in the cytosol. isopentadecanoyl-CDPdiacylglycerolsn-glycerol-3-phosphate 3-phosphatidyltransferase (EC 2.7.8.5), encoded by SSC_RS10300 or SSC_RS07125. MetaNetX MNXR28719.
- Glycerol 3-phosphate + H+ + fa6coa,Iso-C16:0 CoA Isohexadecanoyl-CoA => 1-isohexadecanoyl-sn-glycerol 3-phosphate (14-methyl-pentadecanoyl, iso-C16) + CoA in the cytosol. isohexadecanoyl-glycerol-3-phosphate O-acyltransferase (EC 2.3.1.15), encoded by SSC_RS13550 and SSC_RS05970. MetaNetX MNXR28667.
- 1-isohexadecanoyl-sn-glycerol 3-phosphate (14-methyl-pentadecanoyl, iso-C16) + fa6coa,Iso-C16:0 CoA Isohexadecanoyl-CoA => CoA + H+ + 1,2-diisohexadecanoyl-sn-glycerol 3-phosphate (14-methyl-pentadecanoyl, iso-C16) in the cytosol. isohexadecanoyl-1-acylglycerol-3-phosphate O-acyltransferase (EC 2.3.1.51), encoded by SSC_RS15630. MetaNetX MNXR28676.
- CTP + H+ + 1,2-diisohexadecanoyl-sn-glycerol 3-phosphate (14-methyl-pentadecanoyl, iso-C16) => CDP-1,2-diisohexadecanoylglycerol (14-methyl-pentadecanoyl, iso-C16) + Diphosphate in the cytosol. isohexadecanoyl-phosphatidate cytidylyltransferase (EC 2.7.7.41), encoded by SSC_RS11025. MetaNetX MNXR80506.
- CDP-1,2-diisohexadecanoylglycerol (14-methyl-pentadecanoyl, iso-C16) + Glycerol 3-phosphate => CMP + H+ + Phosphatidylglycerophosphate (14-methylpentadecanoyl, iso-C16) in the cytosol. isohexadecanoyl-CDPdiacylglycerolsn-glycerol-3-phosphate 3-phosphatidyltransferase (EC 2.7.8.5), encoded by SSC_RS10300 or SSC_RS07125. MetaNetX MNXR28721.
- Glycerol 3-phosphate + fa11coa, Iso-C17:0 CoA Isoheptadecanoyl-CoA => 1-isoheptadecanoyl-sn-glycerol 3-phosphate (15-methyl-hexadecanoyl, iso-C17) + CoA in the cytosol. isoheptadecanoyl-glycerol-3-phosphate O-acyltransferase (EC 2.3.1.15), encoded by SSC_RS13550 and SSC_RS05970. MetaNetX MNXR28662.
- 1-isoheptadecanoyl-sn-glycerol 3-phosphate (15-methyl-hexadecanoyl, iso-C17) + fa11coa, Iso-C17:0 CoA Isoheptadecanoyl-CoA => CoA + 1,2-diisoheptadecanoyl-sn-glycerol 3-phosphate (15-methyl-hexadecanoyl, iso-C17) in the cytosol. isoheptadecanoyl-1-acylglycerol-3-phosphate O-acyltransferase (EC 2.3.1.51), encoded by SSC_RS15630. MetaNetX MNXR28672.
- CTP + H+ + 1,2-diisoheptadecanoyl-sn-glycerol 3-phosphate (15-methyl-hexadecanoyl, iso-C17) => CDP-1,2-diisoheptadecanoylglycerol (15-methyl-hexadecanoyl, iso-C17) + Diphosphate in the cytosol. isoheptadecanoyl-phosphatidate cytidylyltransferase (EC 2.7.7.41), encoded by SSC_RS11025. MetaNetX MNXR80501.
- CDP-1,2-diisoheptadecanoylglycerol (15-methyl-hexadecanoyl, iso-C17) + Glycerol 3-phosphate => CMP + H+ + Phosphatidylglycerophosphate (15-methyl-hexadecanoyl, iso-C17) in the cytosol. isoheptadecanoyl-CDPdiacylglycerolsn-glycerol-3-phosphate 3-phosphatidyltransferase (EC 2.7.8.5), encoded by SSC_RS10300 or SSC_RS07125. MetaNetX MNXR28716.
- H2O + Phosphatidylglycerophosphate (15-methyl-hexadecanoyl, iso-C17) => Phosphatidylglycerol (15-methyl-hexadecanoyl, iso-C17) + phosphate in the cytosol. isoheptadecanoyl-Phosphatidylglycerophosphate phosphohydrolase (EC 3.1.3.27), no gene assigned. MetaNetX MNXR28722.
- CDP-1,2-diisoheptadecanoylglycerol (15-methyl-hexadecanoyl, iso-C17) + L-serine => CMP + H+ + Phosphatidylserine (15-methyl-hexadecanoyl, iso-C17) in the cytosol. isoheptadecanoyl-CDPdiacylglycerol-serine O-phosphatidyltransferase (EC 2.7.8.8), no gene assigned. MetaNetX MNXR28683.
- H+ + Phosphatidylserine (15-methyl-hexadecanoyl, iso-C17) => CO2 + Phosphatidylethanolamine (15-methyl-hexadecanoyl, iso-C17) in the cytosol. isoheptadecanoyl-phosphatidylserine decarboxylase (EC 4.1.1.65), no gene assigned. MetaNetX MNXR28689.
- H2O + 1,2-diisoheptadecanoyl-sn-glycerol 3-phosphate (15-methyl-hexadecanoyl, iso-C17) => 1,2-Diisoheptadecanoyl-sn-glycerol + phosphate in the cytosol. isoheptadecanoyl-phosphatidic acid phosphatase (EC 3.1.3.4), no gene assigned. MetaNetX MNXR28695.
- 1,2-Diisoheptadecanoyl-sn-glycerol + ATP => ADP + H+ + 1,2-diisoheptadecanoyl-sn-glycerol 3-phosphate (15-methyl-hexadecanoyl, iso-C17) in the cytosol. isoheptadecanoyl-Diacylglycerol kinase (EC 2.7.1.107), encoded by SSC_RS09250. MetaNetX MNXR28710.
- CTP + Glycerol 3-phosphate + H+ => CDPglycerol + Diphosphate in the cytosol. glycerol-3-phosphate cytidylyltransferase (EC 2.7.7.39), no gene assigned. MetaNetX MNXR99874.
- Glycerol 3-phosphate + NAD+ <=> Dihydroxyacetone phosphate + H+ + NADH in the cytosol. Glycerol-3-Phosphate Dehydrogenase (NAD) (EC 1.1.1.94), encoded by SSC_RS09100 or SSC_RS14635. MetaNetX MNXR2438.
- Glycerol 3-phosphate + NADP+ => Dihydroxyacetone phosphate + H+ + NADPH in the cytosol. glycerol-3-phosphate dehydrogenase (NADP) (EC 1.1.1.94), encoded by SSC_RS09100 or SSC_RS14635. Rhea 11099; KEGG R00844; MetaNetX MNXR99877.
- Glycerol 3-phosphate + O2 => Dihydroxyacetone phosphate + Hydrogen peroxide in the cytosol. glycerol 3 phosphate oxidase (EC 1.1.3.21), encoded by SSC_RS07110. MetaNetX MNXR14674.
- CDP-1,2-dioctadecanoylglycerol + L-serine => CMP + H+ + phosphatidylserine (dioctadecanoyl, n-C18:0) in the cytosol. Phosphatidylserine syntase (n-C18:0) (EC 2.7.8.8), no gene assigned. MetaNetX MNXR69817.
- H+ + phosphatidylserine (dioctadecanoyl, n-C18:0) => CO2 + phosphatidylethanolamine (dioctadecanoyl, n-C18:0) in the cytosol. Phosphatidylserine decarboxylase (n-C18:0) (EC 4.1.1.65), no gene assigned. MetaNetX MNXR69806.
- Acetyl-CoA + H2O + 2,3,4,5-Tetrahydrodipicolinate <=> N Acetyl L 2 amino 6 oxopimelate + CoA in the cytosol. apolipoprotein N acyl transferase (EC 2.3.1.-), encoded by 1157484.3.717.peg. MetaNetX MNXR7835.
- 1,2-Diacyl-sn-glycerol (didodecanoyl, n-C12:0) + ATP => ADP + H+ + 1,2-didodecanoyl-sn-glycerol 3-phosphate in the cytosol. diacylglycerol kinase (n-C12:0) (EC 2.7.1.107), encoded by SSC_RS09250. MetaNetX MNXR94179.
- 1,2-Diacyl-sn-glycerol (ditetradecanoyl, n-C14:0) + ATP => ADP + H+ + 1,2-ditetradecanoyl-sn-glycerol 3-phosphate in the cytosol. diacylglycerol kinase (n-C14:0) (EC 2.7.1.107), encoded by SSC_RS09250. MetaNetX MNXR94180.
- 1,2-Diacyl-sn-glycerol (ditetradec-7-enoyl, n-C14:1) + ATP => ADP + H+ + 1,2-ditetradec-7-enoyl-sn-glycerol 3-phosphate in the cytosol. diacylglycerol kinase (n-C14:1) (EC 2.7.1.107), encoded by SSC_RS09250. MetaNetX MNXR94181.
- 1,2-Diacyl-sn-glycerol (dihexadecanoyl, n-C16:0) + ATP => ADP + H+ + 1,2-dihexadecanoyl-sn-glycerol 3-phosphate in the cytosol. diacylglycerol kinase (n-C16:0) (EC 2.7.1.107), encoded by SSC_RS09250. MetaNetX MNXR82117.
- 1,2-Diacyl-sn-glycerol (dihexadec-9-enoyl, n-C16:1) + ATP => ADP + H+ + 1,2-dihexadec-9-enoyl-sn-glycerol 3-phosphate in the cytosol. diacylglycerol kinase (n-C16:1) (EC 2.7.1.107), encoded by SSC_RS09250. MetaNetX MNXR94182.
- 1,2-Diacyl-sn-glycerol (dioctadecanoyl, n-C18:0) + ATP => ADP + H+ + 1,2-dioctadecanoyl-sn-glycerol 3-phosphate in the cytosol. diacylglycerol kinase (n-C18:0) (EC 2.7.1.107), encoded by SSC_RS09250. MetaNetX MNXR94183.
- 1,2-Diacyl-sn-glycerol (dioctadec-11-enoyl, n-C18:1) + ATP => ADP + H+ + 1,2-dioctadec-11-enoyl-sn-glycerol 3-phosphate in the cytosol. diacylglycerol kinase (n-C18:1) (EC 2.7.1.107), encoded by SSC_RS09250. MetaNetX MNXR94184.
- sn-Glycero-3-phosphocholine + H2O => Choline + Glycerol 3-phosphate + H+ in the cytosol. Glycerophosphodiester Phosphodiesterase (Glycerophosphocholine) (EC 3.1.4.2, 3.1.4.46), encoded by SSC_RS10805 or SSC_RS14295. Rhea 16064; KEGG R01030; MetaNetX MNXR100410.
- sn-Glycero-3-phosphoethanolamine + H2O => Ethanolamine + Glycerol 3-phosphate + H+ in the cytosol. Glycerophosphodiester phosphodiesterase (Glycerophosphoethanolamine) (EC 3.1.4.46), encoded by SSC_RS10805 or SSC_RS14295. MetaNetX MNXR2803.
- Glycerophosphoglycerol + H2O => Glycerol 3-phosphate + Glycerol + H+ in the cytosol. Glycerophosphodiester phosphodiesterase (Glycerophosphoglycerol) (EC 3.1.4.46), encoded by SSC_RS14295 or SSC_RS10805. MetaNetX MNXR69183.
- 1,2-Dianteisopentadecanoyl-sn-glycerol + ATP => ADP + H+ + 1,2-dianteisopentadecanoyl-sn-glycerol 3-phosphate (12-methyl-tetradecanoyl, anteiso-C15) in the cytosol. anteisopentadecanoyl-Diacylglycerol kinase (EC 2.7.1.107), encoded by SSC_RS09250. MetaNetX MNXR28714.
- 1,2-Diisohexadecanoyl-sn-glycerol + ATP => ADP + H+ + 1,2-diisohexadecanoyl-sn-glycerol 3-phosphate (14-methyl-pentadecanoyl, iso-C16) in the cytosol. isohexadecanoyl-Diacylglycerol kinase (EC 2.7.1.107), encoded by SSC_RS09250. MetaNetX MNXR28715.
- 1,2-Diisopentadecanoyl-sn-glycerol + ATP => ADP + H+ + 1,2-diisopentadecanoyl-sn-glycerol 3-phosphate (13-methyl-tetradecanoyl, iso-C15) in the cytosol. isopentadecanoyl-Diacylglycerol kinase (EC 2.7.1.107), encoded by SSC_RS09250. MetaNetX MNXR28713.
- 1,2-Diisotetradecanoyl-sn-glycerol + ATP => ADP + H+ + 1,2-diisotetradecanoyl-sn-glycerol 3-phosphate (12-methyl-tridecanoyl, iso-C14) in the cytosol. isotetradecanoyl-Diacylglycerol kinase (EC 2.7.1.107), encoded by SSC_RS09250. MetaNetX MNXR28712.

Genes: SSC_RS04395, SSC_RS06970, SSC_RS15630, 1157484.3.717.peg, SSC_RS09025, SSC_RS13900, SSC_RS09250, SSC_RS11025, SSC_RS13550, SSC_RS05970, SSC_RS09100, SSC_RS14635, SSC_RS07110, SSC_RS11880, SSC_RS07105, SSC_RS10805, SSC_RS14295, SSC_RS07125, SSC_RS10300